Ubiquinone and other terpenoid-quinone biosynthesis in Dyella jiangningensis
Subsystem of KBase model GCF_000632805.1, a genome-scale metabolic model of Dyella jiangningensis. It holds 15 reactions and 21 genes.
The model file names no subsystems; reactions are grouped by the subsystem or pathway that their identifiers have in BiGG, VMH, KEGG or MetaCyc, so a group may be only a fragment of its pathway.

reaction | equation | compartment | EC | gene rule | PMID
rxn00527_c0: L-Tyrosine:2-oxoglutarate aminotransferase | 2-Oxoglutarate + L-Tyrosine <=> L-Glutamate + p-hydroxyphenylpyruvate | cytosol | 2.6.1.1, 2.6.1.5, 2.6.1.57 | (CH75_RS17220 and CH75_RS06585 and CH75_RS21950 and CH75_RS09010 and CH75_RS16885 and CH75_RS14300 and CH75_RS21785 and CH75_RS12130 and CH75_RS06975) or CH75_RS11110 | -
rxn01827_c0: 4-Hydroxyphenylpyruvate:oxygen oxidoreductase (hydroxylating,decarboxylating) | O2 + p-hydroxyphenylpyruvate <=> CO2 + Homogentisate | cytosol | 1.13.11.27 | CH75_RS23050 and CH75_RS00560 | -
rxn02832_c0: (1R,6R)-6-hydroxy-2-succinylcyclohexa-2,4-diene-1-carboxylate hydrolyase (2-succinylbenzoate-forming) | SHCHC => H2O + Succinylbenzoate | cytosol | 4.2.1.113 | - | -
rxn02831_c0: O-Succinylbenzoate:CoA ligase (AMP-forming) | ATP + CoA + Succinylbenzoate => PPi + AMP + H+ + Succinylbenzoyl-CoA | cytosol | 6.2.1.26 | - | -
rxn02898_c0: O-Succinylbenzoyl-CoA 1,4-dihydroxy-2-naphthoate-lyase | Succinylbenzoyl-CoA => CoA + 1-4-Dihydroxy-2-naphthoate | cytosol | 4.1.3.36 | - | -
rxn03397_c0 | S-Adenosyl-L-methionine + 2-Octaprenyl-6-methoxy-1,4-benzoquinone => S-Adenosyl-homocysteine + H+ + 2-Octaprenyl-3-methyl-6-methoxy-1,4-benzoquinone | cytosol | 2.1.1.201 | - | -
rxn11946_c0: 3-demethylubiquinone-9 3-o-methyltransferase | S-Adenosyl-L-methionine + 2-Octaprenyl-3-methyl-5-hydroxy-6-methoxy-1,4-benzoquinone <=> S-Adenosyl-homocysteine + H+ + Ubiquinone-8 | cytosol | 2.1.1.64 | CH75_RS03385 | -
rxn03395_c0: S-adenosyl-L-methionine:3-(all-trans-octaprenyl)benzene-1,2-diol 2-O-methyltransferase | S-Adenosyl-L-methionine + 2-Octaprenyl-6-hydroxyphenol <=> S-Adenosyl-homocysteine + H+ + 2-Octaprenyl-6-methoxyphenol | cytosol | 2.1.1.222 | CH75_RS03385 | -
rxn04139_c0: 2-Octaprenyl-3-methyl-6-methoxy-1,4-benzoquinone ,NADPH2:oxygen oxidoreductase | NADPH + O2 + H+ + 2-Octaprenyl-3-methyl-6-methoxy-1,4-benzoquinone => H2O + NADP + 2-Octaprenyl-3-methyl-5-hydroxy-6-methoxy-1,4-benzoquinone | cytosol | 1.14.13.- | CH75_RS15940 | -
rxn01258_c0: Chorismate hydroxymutase | Chorismate => Isochorismate | cytosol | 5.4.4.2, 5.4.99.6 | - | -
rxn00966_c0: chorismate pyruvate-lyase (4-hydroxybenzoate-forming) | Chorismate => Pyruvate + 4-Hydroxybenzoate | cytosol | 4.1.3.40 | - | -
rxn05034_c0: solanesyl-diphosphate:4-hydroxybenzoate nonaprenyltransferase | 4-Hydroxybenzoate + Solanesyl diphosphate <=> PPi + H+ + Nonaprenyl-4-hydroxybenzoate | cytosol | 2.5.1.39 | CH75_RS20565 | -
rxn03893_c0: all-trans-octaprenyl-diphosphate:4-hydroxybenzoate 3-octaprenyltransferase | 4-Hydroxybenzoate + Farnesylfarnesylgeraniol => PPi + H+ + 3-Octaprenyl-4-hydroxybenzoate | cytosol | 2.5.1.-, 2.5.1.39 | CH75_RS20565 | -
rxn03393_c0: 3-octaprenyl-4-hydroxybenzoate carboxy-lyase | H+ + 3-Octaprenyl-4-hydroxybenzoate => CO2 + 2-Octaprenylphenol | cytosol | 4.1.1.- | CH75_RS23165 and CH75_RS00675 | -
rxn03394_c0: rxn03394 | NADPH + O2 + H+ + 2-Octaprenylphenol => H2O + NADP + 2-Octaprenyl-6-hydroxyphenol | cytosol | 1.14.13.- | CH75_RS09245 and CH75_RS18605 and CH75_RS08050 and CH75_RS08790 | -

Genes: CH75_RS03385, CH75_RS20565, CH75_RS17220, CH75_RS06585, CH75_RS21950, CH75_RS09010, CH75_RS16885, CH75_RS14300, CH75_RS21785, CH75_RS12130, CH75_RS06975, CH75_RS11110, CH75_RS15940, CH75_RS23050, CH75_RS00560, CH75_RS23165, CH75_RS00675, CH75_RS09245, CH75_RS18605, CH75_RS08050, CH75_RS08790